One subsystem of Path2Models BMID000000140287, a genome-scale metabolic model of Saccharomonospora viridis (strain ATCC 15386 / DSM 43017 / JCM 3036 / NBRC 12207 / P101): 6 reactions and 2 genes.
The model assigns no subsystems; reactions are grouped by the KEGG pathway of their KEGG reaction, so a group may be only a fragment of its pathway. Arrows are two-way because the pipeline did not curate directions.

1. salicylate,NADH:oxygen oxidoreductase (1-hydroxylating, decarboxylating), EC 1.14.13.1
   2 H(+) + NADH(2-) + salicylate + dioxygen ⇌ CO(2) + catechol + H2O + NAD(+)  (intracellular)
   Genes: Svir_20710

2. salicylate,NADH:oxygen oxidoreductase (1-hydroxylating,decarboxylating), EC 1.14.13.1
   H(+) + H(+) + NADH(2-) + dioxygen + 3-methylsalicylate ⇌ 3-methylcatechol + CO(2) + H2O + NAD(+)  (intracellular)
   Genes: Svir_20710

3. salicylate,NADH:oxygen oxidoreductase (1-hydroxylating,decarboxylating), EC 1.14.13.1
   H(+) + H(+) + NADH(2-) + dioxygen + 4-Hydroxymethylsalicylate ⇌ 4-Hydroxymethylcatechol + CO(2) + H2O + NAD(+)  (intracellular)
   Genes: Svir_20710

4. salicylate,NADH:oxygen oxidoreductase (1-hydroxylating,decarboxylating), EC 1.14.13.1
   2 H(+) + NADH(2-) + dioxygen + 4-methylsalicylate ⇌ CO(2) + H2O + NAD(+) + 4-methylcatechol  (intracellular)
   Genes: Svir_20710

5. 1-hydroxymethylnaphthalene:NAD+ oxidoreductase, EC 1.1.1.1
   H(+) + NADH(2-) + 1-naphthaldehyde ⇌ (1-naphthyl)methanol + NAD(+)  (intracellular)
   Genes: Svir_17940

6. (2-naphthyl)methanol:NAD+ oxidoreductase, EC 1.1.1.1, 1.1.1.90
   H(+) + NADH(2-) + 2-naphthaldehyde ⇌ (2-naphthyl)methanol + NAD(+)  (intracellular)
   Genes: Svir_17940

Subsystem: Naphthalene degradation